Transport reactions in Homo sapiens (part 2 of 22)
Subsystem of Generic genome-scale metabolic model of Homo sapiens (QuantitativeBiology/ai-hackathon-humangem), a genome-scale metabolic model of Homo sapiens. It holds 4018 reactions and 538 genes.

reaction | equation | compartment | EC | gene rule | PMID
MAR11734: Transport of Glutarate, Extracellular, Antiport | AKG [extracellular] + Glutarate [cytosol] ⇌ AKG [cytosol] + Glutarate [extracellular] | several | - | SLC22A8 | -
MAR11811: Transport by Oat1/Oat3 into Extracellular Space | 5-hydroxytryptophol [extracellular] + AKG [cytosol] ⇌ 5-hydroxytryptophol [cytosol] + AKG [extracellular] | several | - | SLC22A8 or SLC22A6 | 14737013
MAR20208: Transport of (R)-2-hydroxyglutarate, extracellular, antiport (2-oxoglutarate) | AKG [extracellular] + (R)-2-hydroxyglutarate [cytosol] ⇌ AKG [cytosol] + (R)-2-hydroxyglutarate [extracellular] | several | - | SLC22A6 | 18365245
MAR20210: Transport of (R)-2-hydroxyglutarate, sodium symport (NaDC3) | 3 Na+ [extracellular] + (R)-2-hydroxyglutarate [extracellular] → 3 Na+ [cytosol] + (R)-2-hydroxyglutarate [cytosol] | several | - | SLC13A3 | 18365245, 21264516
MAR20211: transport of (R)-2-hydroxyglutarate and estrone 3-sulfate (cytosol to extracellular) | estrone 3-sulfate [extracellular] + (R)-2-hydroxyglutarate [cytosol] → estrone 3-sulfate [cytosol] + (R)-2-hydroxyglutarate [extracellular] | several | - | SLC22A11 | 18365245
MAR06130: transport of estrone 3-sulfate (cytosol to extracellular) | estrone 3-sulfate [extracellular] + glutathionyl-leukotriene C4 [cytosol] + HCO3- [cytosol] ⇌ estrone 3-sulfate [cytosol] + glutathionyl-leukotriene C4 [extracellular] + HCO3- [extracellular] | several | - | SLCO1B1 | 14579113, 11076396
MAR06131: transport of estrone 3-sulfate (cytosol to extracellular) | estrone 3-sulfate [extracellular] + HCO3- [cytosol] + S-glutathionyl-2-4-dinitrobenzene [cytosol] ⇌ estrone 3-sulfate [cytosol] + HCO3- [extracellular] + S-glutathionyl-2-4-dinitrobenzene [extracellular] | several | - | SLCO1B1 | 14579113, 11076396
MAR06132: transport of estrone 3-sulfate (cytosol to extracellular) | estrone 3-sulfate [extracellular] + HCO3- [cytosol] + S-glutathionyl-ethacrynic acid [cytosol] ⇌ estrone 3-sulfate [cytosol] + HCO3- [extracellular] + S-glutathionyl-ethacrynic acid [extracellular] | several | - | SLCO1B1 | 14579113, 11076396
MAR07944: transport of estrone 3-sulfate (cytosol to endoplasmic reticulum) | estrone 3-sulfate [cytosol] ⇌ estrone 3-sulfate [endoplasmic reticulum] | several | - | - | -
MAR09880: Estrone-Sulphate Transport by ABCa11 | ATP [cytosol] + estrone 3-sulfate [cytosol] + H2O [cytosol] → ADP [cytosol] + estrone 3-sulfate [extracellular] + H+ [cytosol] + Pi [cytosol] | several | - | ABCC11 | -
MAR06129: transport of estrone 3-sulfate (cytosol to extracellular) | estrone 3-sulfate [extracellular] + HCO3- [cytosol] → estrone 3-sulfate [cytosol] + HCO3- [extracellular] | several | - | SLCO1A2 or SLCO4A1 or SLCO1B3 or SLCO1B1 or SLCO2B1 or SLCO1C1 or SLCO3A1 | -
MAR01525: Bicarbonate Transport (HCl/ (Hcl/NaHCO3 Antiport) | chloride [cytosol] + H+ [cytosol] + HCO3- [extracellular] + Na+ [extracellular] ⇌ chloride [extracellular] + H+ [extracellular] + HCO3- [cytosol] + Na+ [cytosol] | several | - | SLC4A8 or SLC4A10 | 14722772
MAR00126: Chloride Transport via Hydroxide Antiport (2:1) | 2 chloride [extracellular] + H2O [cytosol] → 2 chloride [cytosol] + H2O [extracellular] | several | 2.7.3.2 | SLC26A6 | 12759755
MAR05990: transport of chloride (cytosol to extracellular) | chloride [cytosol] + K+ [cytosol] → chloride [extracellular] + K+ [extracellular] | several | - | SLC12A7 or SLC12A4 or SLC12A5 or SLC12A6 | 12739168, 8663127
MAR02388: Neurotransmitter:Sodium Symporter (Nss) Tcdb:2.A.22.3.3 | chloride [extracellular] + Na+ [extracellular] + taurine [extracellular] → chloride [cytosol] + Na+ [cytosol] + taurine [cytosol] | several | 2.3.1.86 | SLC6A6 | 12719981
MAR09459: Transport of 3-Ureidopropionate | 3-ureidopropionate [extracellular] + chloride [extracellular] + 2 Na+ [extracellular] ⇌ 3-ureidopropionate [cytosol] + chloride [cytosol] + 2 Na+ [cytosol] | several | - | - | -
MAR09526: Transport of 3-Ureidopropionate | 3-ureidopropionate [extracellular] + H+ [extracellular] ⇌ 3-ureidopropionate [cytosol] + H+ [cytosol] | several | - | - | -
MAR09533: Transport of 3-Ureidopropionate | 3-ureidopropionate [extracellular] ⇌ 3-ureidopropionate [cytosol] | several | - | - | -
MAR09873: Betaine Transport by Bgt | betaine [extracellular] + 2 chloride [extracellular] + 3 Na+ [extracellular] ⇌ betaine [cytosol] + 2 chloride [cytosol] + 3 Na+ [cytosol] | several | - | SLC6A12 | -
MAR08890: transport of betaine (cytosol to mitochondria) | betaine [cytosol] ⇌ betaine [mitochondria] | several | - | - | -
MAR09886: GABA Transport by Bgt | 4-aminobutyrate [extracellular] + 2 chloride [extracellular] + 3 Na+ [extracellular] ⇌ 4-aminobutyrate [cytosol] + 2 chloride [cytosol] + 3 Na+ [cytosol] | several | - | SLC6A12 | -
MAR04692: transport of 4-aminobutyrate (cytosol to mitochondria) | 4-aminobutyrate [cytosol] ⇌ 4-aminobutyrate [mitochondria] | several | - | - | -
MAR07738: transport of 4-aminobutyrate (cytosol to extracellular) | 3 4-aminobutyrate [cytosol] + ATP [cytosol] + H2O [cytosol] → 3 4-aminobutyrate [extracellular] + ADP [cytosol] + H+ [cytosol] + Pi [cytosol] | several | - | SLC32A1 | -
MAR04691: transport of 4-aminobutyrate (cytosol to extracellular) | 4-aminobutyrate [extracellular] + 2 Na+ [extracellular] → 4-aminobutyrate [cytosol] + 2 Na+ [cytosol] | several | - | SLC6A13 or SLC6A12 or SLC6A11 or SLC6A1 | -
MAR07752: transport of 4-aminobutyrate (cytosol to nucleus) | 4-aminobutyrate [cytosol] ⇌ 4-aminobutyrate [nucleus] | several | - | - | -
MAR08355: transport of 4-aminobutyrate (cytosol to lysosome) | 4-aminobutyrate [cytosol] + H+ [cytosol] ⇌ 4-aminobutyrate [lysosome] + H+ [lysosome] | several | - | SLC36A1 | -
MAR08354: transport of 4-aminobutyrate (cytosol to extracellular) | 4-aminobutyrate [extracellular] + H+ [extracellular] → 4-aminobutyrate [cytosol] + H+ [cytosol] | several | - | SLC36A1 | -
MAR09613: transport of 4-aminobutyrate and chloride (cytosol to extracellular) | 4-aminobutyrate [extracellular] + chloride [extracellular] + 2 Na+ [extracellular] → 4-aminobutyrate [cytosol] + chloride [cytosol] + 2 Na+ [cytosol] | several | - | SLC6A13 or SLC6A11 or SLC6A1 | -
MAR10361: Malonate Transport, Antiport with Chloride | chloride [extracellular] + malonate [cytosol] ⇌ chloride [cytosol] + malonate [extracellular] | several | - | - | 3627105
MAR10379: Transport of L-Cysteate, Taurine Transport System | chloride [extracellular] + L-cysteate [extracellular] + 2 Na+ [extracellular] ⇌ chloride [cytosol] + L-cysteate [cytosol] + 2 Na+ [cytosol] | several | - | - | 4716833
MAR11450: 2-Methylbutyrylglycine Transport, Extracellular | 2-methylbutyrylglycine [cytosol] + chloride [cytosol] + 3 Na+ [cytosol] ⇌ 2-methylbutyrylglycine [extracellular] + chloride [extracellular] + 3 Na+ [extracellular] | several | - | SLC6A5 | 16899062, 2345678, 15817498, 12719981
MAR04956: transport of chloride (cytosol to extracellular) | 2 chloride [extracellular] + K+ [extracellular] + Na+ [extracellular] → 2 chloride [cytosol] + K+ [cytosol] + Na+ [cytosol] | several | - | SLC12A2 or SLC12A1 | 12739168, 8640224
MAR11453: 3-Methyl-Crotonyl-Glycine Transport, Extracellular | 3-methylcrotonoylglycine [cytosol] + chloride [cytosol] + 3 Na+ [cytosol] ⇌ 3-methylcrotonoylglycine [extracellular] + chloride [extracellular] + 3 Na+ [extracellular] | several | - | SLC6A5 | 20649585, 12719981
MAR05454: transport of chloride and taurine (cytosol to extracellular) | chloride [extracellular] + 2 Na+ [extracellular] + taurine [extracellular] → chloride [cytosol] + 2 Na+ [cytosol] + taurine [cytosol] | several | - | SLC6A6 | 12719981
MAR11456: Isovalerylglycine Transport, Extracellular | chloride [cytosol] + isovalerylglycine [cytosol] + 3 Na+ [cytosol] ⇌ chloride [extracellular] + isovalerylglycine [extracellular] + 3 Na+ [extracellular] | several | - | - | 20649585, 12719981
MAR05455: transport of chloride and glycine (cytosol to extracellular) | chloride [extracellular] + glycine [extracellular] + 2 Na+ [extracellular] → chloride [cytosol] + glycine [cytosol] + 2 Na+ [cytosol] | several | - | SLC6A9 or SLC6A14 | 12719981
MAR13027: Chloride Hydroxide Mitochondrial Transport | chloride [mitochondria] + hydroxide [cytosol] ⇌ chloride [cytosol] + hydroxide [mitochondria] | several | - | - | -
MAR13077: CLCFTRtm | chloride [cytosol] ⇌ chloride [mitochondria] | several | - | - | -
MAR01386: Transport of Glycine via Proton Symport, Reversible, Lysosomal | glycine [lysosome] + H+ [lysosome] ⇌ glycine [cytosol] + H+ [cytosol] | several | 2.7.1.31 | SLC36A1 | 11390972, 11959859
MAR03848: transport of glycine (cytosol to peroxisome) | glycine [cytosol] ⇌ glycine [peroxisome] | several | - | PXMP2 | 19352492
MAR05124: transport of glycine (cytosol to mitochondria) | glycine [cytosol] ⇌ glycine [mitochondria] | several | - | SLC25A38 | 27476175
MAR05458: transport of alanine and glycine (cytosol to extracellular) | alanine [cytosol] + glycine [extracellular] ⇌ alanine [extracellular] + glycine [cytosol] | several | - | SLC7A5 or SLC7A10 or SLC3A2 | 14770309, 14770310
MAR05077: transport of alanine (cytosol to extracellular) | alanine [extracellular] → alanine [cytosol] | several | - | (SLC7A8 and SLC3A2) or SLC7A5 or SLC36A1 or SLC7A10 or SLC7A7 | 12930836, 16288981, 911815, 10049700, 10574970, 11389679, 11557028, 11564694, 12824232, 14574404
MAR00066: L-Alanine Reversible Transport via Proton Symport, Lysosomal | alanine [lysosome] + H+ [lysosome] ⇌ alanine [cytosol] + H+ [cytosol] | several | - | SLC36A1 | 11390972, 11959859
MAR04790: transport of alanine (cytosol to peroxisome) | alanine [cytosol] ⇌ alanine [peroxisome] | several | - | PXMP2 | 19352492
MAR05113: transport of alanine (cytosol to mitochondria) | alanine [cytosol] ⇌ alanine [mitochondria] | several | - | SFXN1 | 30442778
MAR05473: transport of alanine and glutamine (cytosol to extracellular) | alanine [cytosol] + glutamine [extracellular] ⇌ alanine [extracellular] + glutamine [cytosol] | several | - | SLC7A5 or SLC7A10 or SLC3A2 | 14770309, 14770310
MAR05305: transport of alanine (cytosol to extracellular) | alanine [extracellular] + Na+ [extracellular] → alanine [cytosol] + Na+ [cytosol] | several | - | SLC6A15 or SLC1A5 or SLC38A1 or SLC1A4 or SLC38A2 or SLC38A4 or SLC6A19 | 12845534, 10823827, 11452978, 15632147
MAR05474: transport of alanine and serine (cytosol to extracellular) | alanine [cytosol] + serine [extracellular] ⇌ alanine [extracellular] + serine [cytosol] | several | - | SLC7A5 | 14770309, 14770310
MAR05307: transport of alanine (cytosol to extracellular) | alanine [extracellular] + H+ [cytosol] + 2 Na+ [extracellular] → alanine [cytosol] + H+ [extracellular] + 2 Na+ [cytosol] | several | - | SLC38A5 or SLC38A3 | -
MAR05475: transport of alanine and methionine (cytosol to extracellular) | alanine [cytosol] + methionine [extracellular] ⇌ alanine [extracellular] + methionine [cytosol] | several | - | SLC7A5 | 14770309, 14770310
MAR05476: transport of alanine and tryptophan (cytosol to extracellular) | alanine [cytosol] + tryptophan [extracellular] ⇌ alanine [extracellular] + tryptophan [cytosol] | several | - | SLC7A5 | 14770309, 14770310
MAR05477: transport of alanine and phenylalanine (cytosol to extracellular) | alanine [cytosol] + phenylalanine [extracellular] ⇌ alanine [extracellular] + phenylalanine [cytosol] | several | - | SLC7A5 | 14770309, 14770310
MAR05478: transport of alanine and tyrosine (cytosol to extracellular) | alanine [cytosol] + tyrosine [extracellular] ⇌ alanine [extracellular] + tyrosine [cytosol] | several | - | SLC7A5 | 14770309, 14770310
MAR05479: transport of alanine and cysteine (cytosol to extracellular) | alanine [cytosol] + cysteine [extracellular] ⇌ alanine [extracellular] + cysteine [cytosol] | several | - | SLC7A5 | 14770309, 14770310
MAR05480: transport of alanine and leucine (cytosol to extracellular) | alanine [cytosol] + leucine [extracellular] ⇌ alanine [extracellular] + leucine [cytosol] | several | - | SLC7A5 | 14770309, 14770310
MAR05481: transport of alanine and proline (cytosol to extracellular) | alanine [cytosol] + proline [extracellular] ⇌ alanine [extracellular] + proline [cytosol] | several | - | SLC7A5 | 14770309, 14770310
MAR05482: transport of alanine and asparagine (cytosol to extracellular) | alanine [cytosol] + asparagine [extracellular] ⇌ alanine [extracellular] + asparagine [cytosol] | several | - | SLC7A5 | 14770309, 14770310
MAR05483: transport of alanine and valine (cytosol to extracellular) | alanine [cytosol] + valine [extracellular] ⇌ alanine [extracellular] + valine [cytosol] | several | - | SLC7A5 | 14770309, 14770310
MAR05484: transport of alanine and threonine (cytosol to extracellular) | alanine [cytosol] + threonine [extracellular] ⇌ alanine [extracellular] + threonine [cytosol] | several | - | SLC7A5 | 14770309, 14770310
MAR05485: transport of alanine and homoserine (cytosol to extracellular) | alanine [cytosol] + homoserine [extracellular] ⇌ alanine [extracellular] + homoserine [cytosol] | several | - | SLC7A5 | 14770309, 14770310
MAR05486: transport of alanine and isoleucine (cytosol to extracellular) | alanine [cytosol] + isoleucine [extracellular] ⇌ alanine [extracellular] + isoleucine [cytosol] | several | - | SLC7A5 | 14770309, 14770310
MAR05602: transport of alanine and glycine (cytosol to extracellular) | alanine [extracellular] + glycine [cytosol] + Na+ [extracellular] → alanine [cytosol] + glycine [extracellular] + Na+ [cytosol] | several | - | SLC7A6 or SLC7A5 | 14770309, 14770310
MAR05587: transport of alanine and glycine (cytosol to extracellular) | alanine [cytosol] + glycine [extracellular] + Na+ [extracellular] → alanine [extracellular] + glycine [cytosol] + Na+ [cytosol] | several | - | SLC7A6 or SLC7A5 | 14770309, 14770310
MAR05603: transport of alanine and glutamine (cytosol to extracellular) | alanine [extracellular] + glutamine [cytosol] + Na+ [extracellular] → alanine [cytosol] + glutamine [extracellular] + Na+ [cytosol] | several | - | SLC7A6 or SLC1A5 | 14770309, 14770310
MAR05618: transport of alanine and glutamine (cytosol to extracellular) | alanine [cytosol] + glutamine [extracellular] + Na+ [extracellular] → alanine [extracellular] + glutamine [cytosol] + Na+ [cytosol] | several | - | SLC1A5 | 14770309, 14770310
MAR05604: transport of alanine and serine (cytosol to extracellular) | alanine [extracellular] + Na+ [extracellular] + serine [cytosol] → alanine [cytosol] + Na+ [cytosol] + serine [extracellular] | several | - | SLC1A5 or SLC1A4 | 14770309, 14770310
MAR05633: transport of alanine and serine (cytosol to extracellular) | alanine [cytosol] + Na+ [extracellular] + serine [extracellular] → alanine [extracellular] + Na+ [cytosol] + serine [cytosol] | several | - | SLC1A5 or SLC1A4 | 14770309, 14770310
MAR05605: transport of alanine and methionine (cytosol to extracellular) | alanine [extracellular] + methionine [cytosol] + Na+ [extracellular] → alanine [cytosol] + methionine [extracellular] + Na+ [cytosol] | several | - | SLC7A5 | 14770309, 14770310
MAR05648: transport of alanine and methionine (cytosol to extracellular) | alanine [cytosol] + methionine [extracellular] + Na+ [extracellular] → alanine [extracellular] + methionine [cytosol] + Na+ [cytosol] | several | - | SLC7A5 | 14770309, 14770310
MAR05606: transport of alanine and tryptophan (cytosol to extracellular) | alanine [extracellular] + Na+ [extracellular] + tryptophan [cytosol] → alanine [cytosol] + Na+ [cytosol] + tryptophan [extracellular] | several | - | SLC7A5 | 14770309, 14770310
MAR05663: transport of alanine and tryptophan (cytosol to extracellular) | alanine [cytosol] + Na+ [extracellular] + tryptophan [extracellular] → alanine [extracellular] + Na+ [cytosol] + tryptophan [cytosol] | several | - | SLC7A6 or SLC7A5 | 14770309, 14770310
MAR05607: transport of alanine and phenylalanine (cytosol to extracellular) | alanine [extracellular] + Na+ [extracellular] + phenylalanine [cytosol] → alanine [cytosol] + Na+ [cytosol] + phenylalanine [extracellular] | several | - | SLC7A5 | 14770309, 14770310
MAR05678: transport of alanine and phenylalanine (cytosol to extracellular) | alanine [cytosol] + Na+ [extracellular] + phenylalanine [extracellular] → alanine [extracellular] + Na+ [cytosol] + phenylalanine [cytosol] | several | - | SLC7A6 | 14770309, 14770310
MAR05608: transport of alanine and tyrosine (cytosol to extracellular) | alanine [extracellular] + Na+ [extracellular] + tyrosine [cytosol] → alanine [cytosol] + Na+ [cytosol] + tyrosine [extracellular] | several | - | SLC7A5 | 14770309, 14770310
MAR05693: transport of alanine and tyrosine (cytosol to extracellular) | alanine [cytosol] + Na+ [extracellular] + tyrosine [extracellular] → alanine [extracellular] + Na+ [cytosol] + tyrosine [cytosol] | several | - | - | 14770309, 14770310
MAR05609: transport of alanine and cysteine (cytosol to extracellular) | alanine [extracellular] + cysteine [cytosol] + Na+ [extracellular] → alanine [cytosol] + cysteine [extracellular] + Na+ [cytosol] | several | - | SLC1A5 or SLC1A4 | 14770309, 14770310
MAR05708: transport of alanine and cysteine (cytosol to extracellular) | alanine [cytosol] + cysteine [extracellular] + Na+ [extracellular] → alanine [extracellular] + cysteine [cytosol] + Na+ [cytosol] | several | - | SLC1A4 | 14770309, 14770310
MAR05610: transport of alanine and leucine (cytosol to extracellular) | alanine [extracellular] + leucine [cytosol] + Na+ [extracellular] → alanine [cytosol] + leucine [extracellular] + Na+ [cytosol] | several | - | SLC7A5 | 14770309, 14770310
MAR05723: transport of alanine and leucine (cytosol to extracellular) | alanine [cytosol] + leucine [extracellular] + Na+ [extracellular] → alanine [extracellular] + leucine [cytosol] + Na+ [cytosol] | several | - | - | 14770309, 14770310
MAR05611: transport of alanine and proline (cytosol to extracellular) | alanine [extracellular] + Na+ [extracellular] + proline [cytosol] → alanine [cytosol] + Na+ [cytosol] + proline [extracellular] | several | - | SLC7A5 | 14770309, 14770310
MAR05753: transport of alanine and asparagine (cytosol to extracellular) | alanine [cytosol] + asparagine [extracellular] + Na+ [extracellular] → alanine [extracellular] + asparagine [cytosol] + Na+ [cytosol] | several | - | SLC1A5 | 14770309, 14770310
MAR05612: transport of alanine and asparagine (cytosol to extracellular) | alanine [extracellular] + asparagine [cytosol] + Na+ [extracellular] → alanine [cytosol] + asparagine [extracellular] + Na+ [cytosol] | several | - | SLC1A5 | 14770309, 14770310
MAR05768: transport of alanine and valine (cytosol to extracellular) | alanine [cytosol] + Na+ [extracellular] + valine [extracellular] → alanine [extracellular] + Na+ [cytosol] + valine [cytosol] | several | - | SLC7A6 | 14770309, 14770310
MAR05613: transport of alanine and valine (cytosol to extracellular) | alanine [extracellular] + Na+ [extracellular] + valine [cytosol] → alanine [cytosol] + Na+ [cytosol] + valine [extracellular] | several | - | - | 14770309, 14770310
MAR05783: transport of alanine and threonine (cytosol to extracellular) | alanine [cytosol] + Na+ [extracellular] + threonine [extracellular] → alanine [extracellular] + Na+ [cytosol] + threonine [cytosol] | several | - | SLC1A5 or SLC1A4 | 14770309, 14770310
MAR05614: transport of alanine and threonine (cytosol to extracellular) | alanine [extracellular] + Na+ [extracellular] + threonine [cytosol] → alanine [cytosol] + Na+ [cytosol] + threonine [extracellular] | several | - | SLC7A6 or SLC1A5 or SLC1A4 | 14770309, 14770310
MAR05908: transport of alanine and lysine (cytosol to extracellular) | alanine [cytosol] + lysine [extracellular] → alanine [extracellular] + lysine [cytosol] | several | - | SLC7A9 and SLC7A6 and SLC3A1 | 14770309, 14770310
MAR05615: transport of alanine and homoserine (cytosol to extracellular) | alanine [extracellular] + homoserine [cytosol] + Na+ [extracellular] → alanine [cytosol] + homoserine [extracellular] + Na+ [cytosol] | several | - | SLC7A5 | 14770309, 14770310
MAR05924: transport of alanine and arginine (cytosol to extracellular) | alanine [cytosol] + arginine [extracellular] → alanine [extracellular] + arginine [cytosol] | several | - | SLC7A9 and SLC7A6 and SLC3A1 | 14770309, 14770310
MAR05616: transport of alanine and isoleucine (cytosol to extracellular) | alanine [extracellular] + isoleucine [cytosol] + Na+ [extracellular] → alanine [cytosol] + isoleucine [extracellular] + Na+ [cytosol] | several | - | SLC7A5 | 14770309, 14770310
MAR05940: transport of alanine and ornithine (cytosol to extracellular) | alanine [cytosol] + ornithine [extracellular] → alanine [extracellular] + ornithine [cytosol] | several | - | SLC7A9 and SLC7A6 and SLC3A1 | 14770309, 14770310
MAR05832: transport of alanine and lysine (cytosol to extracellular) | alanine [extracellular] + lysine [cytosol] + Na+ [extracellular] → alanine [cytosol] + lysine [extracellular] + Na+ [cytosol] | several | - | SLC7A6 | 14770309, 14770310
MAR05956: transport of alanine and histidine (cytosol to extracellular) | alanine [cytosol] + histidine [extracellular] → alanine [extracellular] + histidine [cytosol] | several | - | SLC7A9 and SLC7A6 and SLC3A1 | 14770309, 14770310
MAR05833: transport of alanine and arginine (cytosol to extracellular) | alanine [extracellular] + arginine [cytosol] + Na+ [extracellular] → alanine [cytosol] + arginine [extracellular] + Na+ [cytosol] | several | - | SLC7A6 | 14770309, 14770310
MAR05972: transport of alanine and citrulline (cytosol to extracellular) | alanine [cytosol] + citrulline [extracellular] → alanine [extracellular] + citrulline [cytosol] | several | - | SLC7A9 and SLC7A6 and SLC3A1 | 14770309, 14770310
MAR05834: transport of alanine and ornithine (cytosol to extracellular) | alanine [extracellular] + Na+ [extracellular] + ornithine [cytosol] → alanine [cytosol] + Na+ [cytosol] + ornithine [extracellular] | several | - | SLC7A6 | 14770309, 14770310
MAR06891: Transport of L-Cystine (L-Alanine antiport) by B0, +At Transporter | alanine [cytosol] + cystine [extracellular] → alanine [extracellular] + cystine [cytosol] | several | - | SLC7A9 and SLC3A1 | 10958334, 19184091, 18195088, 11546643
MAR05835: transport of alanine and histidine (cytosol to extracellular) | alanine [extracellular] + histidine [cytosol] + Na+ [extracellular] → alanine [cytosol] + histidine [extracellular] + Na+ [cytosol] | several | - | SLC7A6 | 14770309, 14770310
MAR05070: transport of histidine (cytosol to extracellular) | histidine [cytosol] ⇌ histidine [extracellular] | several | - | (SLC7A8 and SLC3A2) or SLC7A2 or SLC7A5 or SLC36A1 or SLC7A7 or SLC7A3 | 14770310, 11004451, 15465786, 16082501, 17466261, 7718542, 10049700, 10072483, 10391915, 10574970, 11311135, 11389679, 11557028, 11564694, 11742812, 11827462, 12117417, 12824232, 14574404, 7690540, 9751058, 9759917, 12883891, 16288981, 1904693, 4424190, 6432599, 9868191
MAR05333: transport of histidine (cytosol to extracellular) | histidine [extracellular] + Na+ [extracellular] → histidine [cytosol] + Na+ [cytosol] | several | - | SLC38A2 or SLC38A4 | 10823827, 12845534
MAR05580: transport of histidine and lysine (cytosol to extracellular) | histidine [cytosol] + lysine [extracellular] ⇌ histidine [extracellular] + lysine [cytosol] | several | - | SLC7A6 or SLC7A5 | 14770309, 14770310
MAR05335: transport of histidine (cytosol to extracellular) | H+ [cytosol] + histidine [extracellular] + 2 Na+ [extracellular] → H+ [extracellular] + histidine [cytosol] + 2 Na+ [cytosol] | several | - | SLC38A3 | -
MAR05583: transport of arginine and histidine (cytosol to extracellular) | arginine [cytosol] + histidine [extracellular] ⇌ arginine [extracellular] + histidine [cytosol] | several | - | SLC7A6 or SLC7A5 | 14770309, 14770310
MAR05068: transport of arginine (cytosol to extracellular) | arginine [extracellular] → arginine [cytosol] | several | - | SLC7A2 or SLC38A4 or SLC7A1 or SLC7A3 | 17466261, 7718542, 10049700, 10072483, 10391915, 10574970, 11004451, 11311135, 11389679, 11557028, 11564694, 11742812, 11827462, 12117417, 12824232, 14574404, 14770310, 7690540, 9751058, 9759917, 12883891, 16288981, 1904693, 4424190, 6432599, 9868191, 15465786, 16082501
MAR00079: Arginine Mitochondrial Transport via Ornithine Carrier | arginine [cytosol] + H+ [mitochondria] ⇌ arginine [mitochondria] + H+ [cytosol] | several | 4.3.2.1 | SLC25A15 or SLC25A2 | 14598172, 8132483
MAR06300: transport of arginine and lysine (cytosol to mitochondria) | arginine [mitochondria] + H+ [inner mitochondria] + lysine [cytosol] → arginine [cytosol] + H+ [mitochondria] + lysine [mitochondria] | several | - | SLC25A2 | 14598172
MAR05578: transport of arginine and lysine (cytosol to extracellular) | arginine [cytosol] + lysine [extracellular] ⇌ arginine [extracellular] + lysine [cytosol] | several | - | SLC7A6 or SLC7A5 or SLC3A2 | 14770309, 14770310
MAR05582: transport of arginine and ornithine (cytosol to extracellular) | arginine [cytosol] + ornithine [extracellular] ⇌ arginine [extracellular] + ornithine [cytosol] | several | - | SLC7A6 or SLC7A5 | 14770309, 14770310
MAR05584: transport of arginine and citrulline (cytosol to extracellular) | arginine [cytosol] + citrulline [extracellular] ⇌ arginine [extracellular] + citrulline [cytosol] | several | - | SLC7A6 or SLC7A5 | 14770309, 14770310
MAR05923: transport of arginine and glycine (cytosol to extracellular) | arginine [extracellular] + glycine [cytosol] → arginine [cytosol] + glycine [extracellular] | several | - | SLC7A9 and SLC7A6 and SLC3A1 | 14770309, 14770310
MAR05828: transport of arginine and glycine (cytosol to extracellular) | arginine [cytosol] + glycine [extracellular] + Na+ [extracellular] → arginine [extracellular] + glycine [cytosol] + Na+ [cytosol] | several | - | SLC7A6 | 14770309, 14770310
MAR05925: transport of arginine and glutamine (cytosol to extracellular) | arginine [extracellular] + glutamine [cytosol] → arginine [cytosol] + glutamine [extracellular] | several | - | SLC7A9 and SLC7A6 and SLC3A1 | 14770309, 14770310
MAR05838: transport of arginine and glutamine (cytosol to extracellular) | arginine [cytosol] + glutamine [extracellular] + Na+ [extracellular] → arginine [extracellular] + glutamine [cytosol] + Na+ [cytosol] | several | - | SLC7A6 | 14770309, 14770310
MAR05926: transport of arginine and serine (cytosol to extracellular) | arginine [extracellular] + serine [cytosol] → arginine [cytosol] + serine [extracellular] | several | - | SLC7A9 and SLC7A6 and SLC3A1 | 14770309, 14770310
MAR05843: transport of arginine and serine (cytosol to extracellular) | arginine [cytosol] + Na+ [extracellular] + serine [extracellular] → arginine [extracellular] + Na+ [cytosol] + serine [cytosol] | several | - | SLC7A6 | 14770309, 14770310
MAR05927: transport of arginine and methionine (cytosol to extracellular) | arginine [extracellular] + methionine [cytosol] → arginine [cytosol] + methionine [extracellular] | several | - | SLC7A9 and SLC7A6 and SLC3A1 | 14770309, 14770310
MAR05848: transport of arginine and methionine (cytosol to extracellular) | arginine [cytosol] + methionine [extracellular] + Na+ [extracellular] → arginine [extracellular] + methionine [cytosol] + Na+ [cytosol] | several | - | SLC7A6 | 14770309, 14770310
MAR05928: transport of arginine and tryptophan (cytosol to extracellular) | arginine [extracellular] + tryptophan [cytosol] → arginine [cytosol] + tryptophan [extracellular] | several | - | SLC7A9 and SLC7A6 and SLC3A1 | 14770309, 14770310
MAR05853: transport of arginine and tryptophan (cytosol to extracellular) | arginine [cytosol] + Na+ [extracellular] + tryptophan [extracellular] → arginine [extracellular] + Na+ [cytosol] + tryptophan [cytosol] | several | - | SLC7A6 | 14770309, 14770310
MAR05929: transport of arginine and phenylalanine (cytosol to extracellular) | arginine [extracellular] + phenylalanine [cytosol] → arginine [cytosol] + phenylalanine [extracellular] | several | - | SLC7A9 and SLC7A6 and SLC3A1 | 14770309, 14770310
MAR05858: transport of arginine and phenylalanine (cytosol to extracellular) | arginine [cytosol] + Na+ [extracellular] + phenylalanine [extracellular] → arginine [extracellular] + Na+ [cytosol] + phenylalanine [cytosol] | several | - | SLC7A6 | 14770309, 14770310
MAR05930: transport of arginine and tyrosine (cytosol to extracellular) | arginine [extracellular] + tyrosine [cytosol] → arginine [cytosol] + tyrosine [extracellular] | several | - | SLC7A9 and SLC7A6 and SLC3A1 | 14770309, 14770310
MAR05863: transport of arginine and tyrosine (cytosol to extracellular) | arginine [cytosol] + Na+ [extracellular] + tyrosine [extracellular] → arginine [extracellular] + Na+ [cytosol] + tyrosine [cytosol] | several | - | SLC7A6 | 14770309, 14770310
MAR05931: transport of arginine and cysteine (cytosol to extracellular) | arginine [extracellular] + cysteine [cytosol] → arginine [cytosol] + cysteine [extracellular] | several | - | SLC7A9 and SLC7A6 and SLC3A1 | 14770309, 14770310
MAR05868: transport of arginine and cysteine (cytosol to extracellular) | arginine [cytosol] + cysteine [extracellular] + Na+ [extracellular] → arginine [extracellular] + cysteine [cytosol] + Na+ [cytosol] | several | - | SLC7A6 | 14770309, 14770310
MAR05932: transport of arginine and leucine (cytosol to extracellular) | arginine [extracellular] + leucine [cytosol] → arginine [cytosol] + leucine [extracellular] | several | - | SLC7A9 and SLC7A6 and SLC3A1 | 14770309, 14770310
MAR05873: transport of arginine and leucine (cytosol to extracellular) | arginine [cytosol] + leucine [extracellular] + Na+ [extracellular] → arginine [extracellular] + leucine [cytosol] + Na+ [cytosol] | several | - | SLC7A6 or SLC7A7 or SLC3A2 | 14770309, 14770310
MAR05933: transport of arginine and proline (cytosol to extracellular) | arginine [extracellular] + proline [cytosol] → arginine [cytosol] + proline [extracellular] | several | - | SLC7A9 and SLC7A6 and SLC3A1 | 14770309, 14770310
MAR05878: transport of arginine and proline (cytosol to extracellular) | arginine [cytosol] + Na+ [extracellular] + proline [extracellular] → arginine [extracellular] + Na+ [cytosol] + proline [cytosol] | several | - | SLC7A6 | 14770309, 14770310
MAR05934: transport of arginine and asparagine (cytosol to extracellular) | arginine [extracellular] + asparagine [cytosol] → arginine [cytosol] + asparagine [extracellular] | several | - | SLC7A9 and SLC7A6 and SLC3A1 | 14770309, 14770310
MAR05883: transport of arginine and asparagine (cytosol to extracellular) | arginine [cytosol] + asparagine [extracellular] + Na+ [extracellular] → arginine [extracellular] + asparagine [cytosol] + Na+ [cytosol] | several | - | SLC7A6 | 14770309, 14770310
MAR05935: transport of arginine and valine (cytosol to extracellular) | arginine [extracellular] + valine [cytosol] → arginine [cytosol] + valine [extracellular] | several | - | SLC7A9 and SLC7A6 and SLC3A1 | 14770309, 14770310
MAR05888: transport of arginine and valine (cytosol to extracellular) | arginine [cytosol] + Na+ [extracellular] + valine [extracellular] → arginine [extracellular] + Na+ [cytosol] + valine [cytosol] | several | - | SLC7A6 | 14770309, 14770310
MAR05936: transport of arginine and threonine (cytosol to extracellular) | arginine [extracellular] + threonine [cytosol] → arginine [cytosol] + threonine [extracellular] | several | - | SLC7A9 and SLC7A6 and SLC3A1 | 14770309, 14770310
MAR05893: transport of arginine and threonine (cytosol to extracellular) | arginine [cytosol] + Na+ [extracellular] + threonine [extracellular] → arginine [extracellular] + Na+ [cytosol] + threonine [cytosol] | several | - | SLC7A6 | 14770309, 14770310
MAR05937: transport of arginine and homoserine (cytosol to extracellular) | arginine [extracellular] + homoserine [cytosol] → arginine [cytosol] + homoserine [extracellular] | several | - | SLC7A9 and SLC7A6 and SLC3A1 | 14770309, 14770310
MAR05898: transport of arginine and homoserine (cytosol to extracellular) | arginine [cytosol] + homoserine [extracellular] + Na+ [extracellular] → arginine [extracellular] + homoserine [cytosol] + Na+ [cytosol] | several | - | SLC7A6 | 14770309, 14770310
MAR05938: transport of arginine and isoleucine (cytosol to extracellular) | arginine [extracellular] + isoleucine [cytosol] → arginine [cytosol] + isoleucine [extracellular] | several | - | SLC7A9 and SLC7A6 and SLC3A1 | 14770309, 14770310
MAR05903: transport of arginine and isoleucine (cytosol to extracellular) | arginine [cytosol] + isoleucine [extracellular] + Na+ [extracellular] → arginine [extracellular] + isoleucine [cytosol] + Na+ [cytosol] | several | - | SLC7A6 | 14770309, 14770310
MAR08629: transport of arginine (cytosol to extracellular) | arginine [extracellular] + Na+ [extracellular] → arginine [cytosol] + Na+ [cytosol] | several | - | - | -
MAR06299: transport of arginine and lysine (cytosol to mitochondria) | arginine [cytosol] + H+ [inner mitochondria] + lysine [mitochondria] → arginine [mitochondria] + H+ [mitochondria] + lysine [cytosol] | several | - | SLC25A2 | 14598172
MAR06307: transport of arginine and ornithine (cytosol to mitochondria) | arginine [mitochondria] + H+ [inner mitochondria] + ornithine [cytosol] → arginine [cytosol] + H+ [mitochondria] + ornithine [mitochondria] | several | - | SLC25A15 or SLC25A2 | 14598172
MAR06308: transport of arginine and ornithine (cytosol to mitochondria) | arginine [cytosol] + H+ [inner mitochondria] + ornithine [mitochondria] → arginine [mitochondria] + H+ [mitochondria] + ornithine [cytosol] | several | - | SLC25A15 or SLC25A2 | 14598172
MAR06309: transport of arginine and histidine (cytosol to mitochondria) | arginine [mitochondria] + H+ [cytosol] + histidine [cytosol] → arginine [cytosol] + H+ [mitochondria] + histidine [mitochondria] | several | - | SLC25A2 | 14598172
MAR06310: transport of arginine and histidine (cytosol to mitochondria) | arginine [cytosol] + H+ [inner mitochondria] + histidine [mitochondria] → arginine [mitochondria] + H+ [mitochondria] + histidine [cytosol] | several | - | SLC25A2 | 14598172
MAR06311: transport of arginine and citrulline (cytosol to mitochondria) | arginine [mitochondria] + citrulline [cytosol] + H+ [cytosol] → arginine [cytosol] + citrulline [mitochondria] + H+ [mitochondria] | several | - | SLC25A2 | 14598172
MAR06312: transport of arginine and citrulline (cytosol to mitochondria) | arginine [cytosol] + citrulline [mitochondria] + H+ [inner mitochondria] → arginine [mitochondria] + citrulline [cytosol] + H+ [mitochondria] | several | - | SLC25A2 | 14598172
MAR00124: Citrulline Mitochondrial Transport via Proton Antiport | citrulline [mitochondria] ⇌ citrulline [cytosol] | several | 3.2.1.14 | SLC25A15 or SLC25A2 | 14598172
MAR02226: Amino Acid-Polyamine-Organocation (Apc) Tcdb:2.A.3.8.15 | citrulline [cytosol] + ornithine [extracellular] ⇌ citrulline [extracellular] + ornithine [cytosol] | several | - | SLC7A9 | 14770309, 14770310
MAR04849: transport of citrulline (cytosol to extracellular) | citrulline [cytosol] ⇌ citrulline [extracellular] | several | - | SLC7A2 | 14770310, 11004451, 15465786, 16082501, 17466261, 7718542, 10049700, 10072483, 10391915, 10574970, 11311135, 11389679, 11557028, 11564694, 11742812, 11827462, 12117417, 12824232, 14574404, 7690540, 9751058, 9759917, 12883891, 16288981, 1904693, 4424190, 6432599, 9868191
MAR04995: transport of citrulline and ornithine (cytosol to extracellular) | citrulline [extracellular] + H+ [extracellular] + ornithine [cytosol] → citrulline [cytosol] + H+ [cytosol] + ornithine [extracellular] | several | - | - | 14770309, 14770310
MAR02271: Mitochondrial Carrier (Mc) Tcdb:2.A.29.19.1 | citrulline [cytosol] + ornithine [mitochondria] → citrulline [mitochondria] + ornithine [cytosol] | several | - | SLC25A2 | 14770309, 14770310
MAR06306: transport of citrulline and lysine (cytosol to mitochondria) | citrulline [mitochondria] + H+ [inner mitochondria] + lysine [cytosol] → citrulline [cytosol] + H+ [mitochondria] + lysine [mitochondria] | several | - | SLC25A2 | 14598172
MAR05581: transport of citrulline and lysine (cytosol to extracellular) | citrulline [cytosol] + lysine [extracellular] ⇌ citrulline [extracellular] + lysine [cytosol] | several | - | SLC7A6 or SLC7A5 | 14770309, 14770310
MAR05586: transport of citrulline and histidine (cytosol to extracellular) | citrulline [cytosol] + histidine [extracellular] ⇌ citrulline [extracellular] + histidine [cytosol] | several | - | SLC7A6 or SLC7A5 | 14770309, 14770310
MAR05971: transport of citrulline and glycine (cytosol to extracellular) | citrulline [extracellular] + glycine [cytosol] → citrulline [cytosol] + glycine [extracellular] | several | - | SLC7A9 and SLC7A6 and SLC3A1 | 14770309, 14770310
MAR05836: transport of alanine and citrulline (cytosol to extracellular) | alanine [extracellular] + citrulline [cytosol] + Na+ [extracellular] → alanine [cytosol] + citrulline [extracellular] + Na+ [cytosol] | several | - | SLC7A6 | 14770309, 14770310
MAR05973: transport of citrulline and glutamine (cytosol to extracellular) | citrulline [extracellular] + glutamine [cytosol] → citrulline [cytosol] + glutamine [extracellular] | several | - | SLC7A9 and SLC7A6 and SLC3A1 | 14770309, 14770310
MAR05841: transport of citrulline and glutamine (cytosol to extracellular) | citrulline [cytosol] + glutamine [extracellular] + Na+ [extracellular] → citrulline [extracellular] + glutamine [cytosol] + Na+ [cytosol] | several | - | SLC7A6 | 14770309, 14770310
MAR05974: transport of citrulline and serine (cytosol to extracellular) | citrulline [extracellular] + serine [cytosol] → citrulline [cytosol] + serine [extracellular] | several | - | SLC7A9 and SLC7A6 and SLC3A1 | 14770309, 14770310